GCF_019131515.1 (pascalaldo/bigg_models_data): Glycine and Serine Metabolism
Organism: an organism or community that the file does not name
10 reactions and 16 genes.
The model file names no subsystems; reactions are grouped by the subsystem or pathway that their identifiers have in BiGG, VMH, KEGG or MetaCyc, so a group may be only a fragment of its pathway.

- L-Alanine + Glyoxylate <=> Glycine + Pyruvate in the cytosol. Alanine glyoxylate aminotransferase  irreversible (EC 2.6.1.44), encoded by CLOINNGCF_019131515_05440.
- L-Serine + 5,6,7,8-Tetrahydrofolate <=> Glycine + H2O + 5,10-Methylenetetrahydrofolate in the cytosol. Glycine hydroxymethyltransferase, reversible (EC 2.1.2.1), encoded by CLOINNGCF_019131515_04920.
- NADP+ + D-Serine <=> 2-Aminomalonate semialdehyde + H+ + NADPH in the cytosol. D-serine dehydrogenase, encoded by CLOINNGCF_019131515_08335.
- NADP+ + L-Serine <=> 2-Aminomalonate semialdehyde + H+ + NADPH in the cytosol. L-serine dehydrogenase (EC 1.1.1.276), encoded by CLOINNGCF_019131515_08335.
- ATP + (R)-Glycerate => D-Glycerate 2-phosphate + ADP + H+ in the cytosol. Glycerate kinase (EC 2.7.1.165, 2.7.1.31), encoded by CLOINNGCF_019131515_01575.
- L-Aspartate 4-semialdehyde + H+ + NADH => L-Homoserine + NAD+ in the cytosol. Homoserine dehydrogenase  NADH   irreversible (EC 1.1.1.3), encoded by CLOINNGCF_019131515_17595.
- 3-Phospho-D-glycerate + NAD+ => 3-Phosphohydroxypyruvate + H+ + NADH in the cytosol. Phosphoglycerate dehydrogenase (EC 1.1.1.95), encoded by CLOINNGCF_019131515_03395 or CLOINNGCF_019131515_04060 or CLOINNGCF_019131515_17505 or CLOINNGCF_019131515_19640 or CLOINNGCF_019131515_23870 or (CLOINNGCF_019131515_17275 and CLOINNGCF_019131515_17505).
- 3-Phosphohydroxypyruvate + L-Glutamate => 2-Oxoglutarate + O-Phospho-L-serine in the cytosol. Phosphoserine transaminase (EC 2.6.1.52), encoded by CLOINNGCF_019131515_23875.
- H2O + O-Phospho-L-serine => Phosphate + L-Serine in the cytosol. Phosphoserine phosphatase (L-serine) (EC 3.1.3.3), encoded by CLOINNGCF_019131515_06385.
- L-Serine => Ammonium + Pyruvate in the cytosol. L-serine deaminase (EC 4.3.1.15, 4.3.1.17, 4.3.1.19), encoded by CLOINNGCF_019131515_02195 or CLOINNGCF_019131515_05590 or CLOINNGCF_019131515_16260.

Genes: CLOINNGCF_019131515_05440, CLOINNGCF_019131515_08335, CLOINNGCF_019131515_04920, CLOINNGCF_019131515_01575, CLOINNGCF_019131515_17595, CLOINNGCF_019131515_03395, CLOINNGCF_019131515_04060, CLOINNGCF_019131515_17505, CLOINNGCF_019131515_19640, CLOINNGCF_019131515_23870, CLOINNGCF_019131515_17275, CLOINNGCF_019131515_23875, CLOINNGCF_019131515_06385, CLOINNGCF_019131515_02195, CLOINNGCF_019131515_05590, CLOINNGCF_019131515_16260